nitrate assimilation in Arabidopsis thaliana
Subsystem of Arnold2014_fum2_Cold_Loopless_100220 (HAHerrmann/FluxSamplingCol0Fum2), a genome-scale metabolic model of Arabidopsis thaliana. It holds 3 reactions and 4 genes.

reaction | equation | compartment | EC | gene rule | PMID
NO3 reductase | NADH + Nitrate => H2O, water + NAD+ + Nitrite | cytosol | 1.7.1.1 | 2*(NIA1 [AT1G77760] or NIA2 [AT1G37130]) | -
NO3 reductase | NADPH + Nitrate <=> H2O, water + Nitrite + NADP+ | cytosol | 1.7.1.3 | 2*(NIA1 [AT1G77760] or NIA2 [AT1G37130]) | -
Fd-NO2 reductase | Nitrite + 8 H+, proton + 6 Reduced ferredoxin => Ammonia + 2 H2O, water + 6 Oxidized ferredoxin | chloroplast | 1.7.7.1 | NIR1 [AT2G15620] | -